AGORA2 Salmonella enterica subsp enterica serovar Agona str 39 O 03: Glycine, serine, alanine, and threonine metabolism
Organism: Salmonella enterica subsp enterica serovar Agona str 39 O 03
20 reactions and 35 genes.

reaction | equation | compartment | EC | gene rule | PMID
ASPKi: aspartate kinase, irreversible | L-aspartate + ATP => 4-Phospho-L-aspartate + ADP | cytosol | - | 1265647.3.2363.peg or 1265647.3.2493.peg or 1265647.3.4081.peg | -
ASAD: aspartate-semialdehyde dehydrogenase | L-Aspartate 4-semialdehyde + NADP+ + phosphate <=> 4-Phospho-L-aspartate + H+ + NADPH | cytosol | 1.2.1.11 | 1265647.3.4230_2.peg | -
CHOLSH: Choline sulfate sulfohydrolase | Choline sulfate + H2O => Choline + H+ + sulfate | cytosol | 3.1.6.6 | SA39_RS16425 | -
CHOLD: choline dehydrogenase | Choline + NAD+ => betaine aldehyde + H+ + NADH | cytosol | 1.1.1.-, 1.1.1.1 | SA39_RS19655 or WP_000864936.1 or SA39_RS02245 or WP_000152567.1 or SA39_RS11650 | -
HSDx: homoserine dehydrogenase (NADH) | L-homoserine + NAD+ <=> L-Aspartate 4-semialdehyde + H+ + NADH | cytosol | 1.1.1.3 | 1265647.3.2493_1.peg or 1265647.3.4081_1.peg | -
HSDy: homoserine dehydrogenase (NADPH) | L-homoserine + NADP+ <=> L-Aspartate 4-semialdehyde + H+ + NADPH | cytosol | 1.1.1.3 | 1265647.3.2493.peg or 1265647.3.4081.peg | -
HSK: homoserine kinase | ATP + L-homoserine => ADP + H+ + O-phosphonato-L-homoserine(2-) | cytosol | 2.7.1.39 | 1265647.3.4080_6.peg | -
THRS: Threonine Synthase | H2O + O-phosphonato-L-homoserine(2-) => phosphate + L-threonine | cytosol | 4.2.3.1 | 1265647.3.4079.peg | -
THRAi: Threonine aldolase | L-threonine => Acetaldehyde + Glycine | cytosol | - | 1265647.3.683.peg | -
GCCa: glycine-cleavage complex | Glycine + H+ + Lipoylprotein => S-Aminomethyldihydrolipoylprotein + CO2 | cytosol | 1.4.4.2 | SA39_RS07960 | -
GCCb: glycine cleavage complex | S-Aminomethyldihydrolipoylprotein + 5,6,7,8-Tetrahydrofolate => Dihydrolipolprotein + 5,10-Methylenetetrahydrofolate + Ammonium | cytosol | 2.1.2.10 | (SA39_RS07955 and SA39_RS07950) or (SA39_RS03255 or WP_001028589.1) | -
GCCc: glycine-cleavage complex | Dihydrolipolprotein + NAD+ => H+ + Lipoylprotein + NADH | cytosol | 1.8.1.4 | (SA39_RS07960 and SA39_RS07955) or unknown genes and SA39_RS07955) or WP_000972961.1 | -
GHMT2r: Glycine Hydroxymethyltransferase, Reversible | L-serine + 5,6,7,8-Tetrahydrofolate <=> Glycine + H2O + 5,10-Methylenetetrahydrofolate | cytosol | 2.1.2.1 | 1265647.3.3781.peg | -
GLYATi: glycine C-acetyltransferase irreversible | Acetyl-CoA + Glycine => L-2-amino-3-oxobutanoic acid + CoA | cytosol | - | 1265647.3.3688_4.peg | -
THRD: L-threonine dehydrogenase | NAD+ + L-threonine => L-2-amino-3-oxobutanoic acid + H+ + NADH | cytosol | 1.1.1.103 | 1265647.3.3689.peg | -
THRD_L: L-Threonine Deaminase | L-threonine => 2-Oxobutanoate + Ammonium | cytosol | 4.3.1.19 | 1265647.3.2637_3.peg or 1265647.3.843_2.peg | -
OCSERAL: O-carbamoyl-L-serine ammonia-lyase (decarboxylating; pyruvate-forming) | H2O + H+ + O-Carbamoyl-L-serine <=> CO2 + 2 Ammonium + Pyruvate | cytosol | - | WP_000626384.1 or WP_001518989.1 or WP_000624277.1 | -
PSERT: Phosphoserine Transaminase | 3-phosphonatooxypyruvate(3-) + L-glutamate => 2-Oxoglutarate + O-Phospho-L-serine | cytosol | 2.6.1.52 | 1265647.3.3261_2.peg | -
PSP_L: Phosphoserine Phosphatase (L-Serine) | H2O + O-Phospho-L-serine => phosphate + L-serine | cytosol | 3.1.3.3 | 1265647.3.2958_4.peg or 1265647.3.3919_4.peg or 1265647.3.3920_4.peg | -
SERD_D: d_Serine deaminase | D-serine => Ammonium + Pyruvate | cytosol | 4.3.1.18 | WP_000427987.1 or SA39_RS15785 | -